One subsystem of No description (dengxiao01/model_contorl), a genome-scale metabolic model of Nitratidesulfovibrio vulgaris str. Hildenborough: 3 reactions and 3 genes.
The model file names no subsystems; reactions are grouped by the subsystem or pathway that their identifiers have in BiGG, VMH, KEGG or MetaCyc, so a group may be only a fragment of its pathway.

1. mnxr109723, EC 3.6.1.27
   di-trans,octa-cis-undecaprenyl diphosphate + H2O ⇌ H(+) + di-trans,octa-cis-undecaprenyl phosphate + phosphate  (generic compartment 1)
   Genes: uppP;bacA;upk;DVU_1660

2. mnxr109725, EC 2.7.8.13
   UMP + di-trans-octa-cis-undecaprenyl diphospho-N-acetyl-alpha-D-muramoyl-L-alanyl-D-glutamyl-meso-2,6-diaminopimeloyl-D-alanyl-D-alanine ⇌ UDP-N-acetyl-alpha-D-muramoyl-L-alanyl-gamma-D-glutamyl-meso-2,6-diaminopimeloyl-D-alanyl-D-alanine + di-trans,octa-cis-undecaprenyl phosphate  (generic compartment 1)
   Genes: mraY;DVU_2507

3. mnxr151860, EC 2.4.1.227
   UDP + H(+) + di-trans-octa-cis-undecaprenyl diphospho-[N-acetyl-alpha-D-glucosaminyl-(1->4)]-N-acetyl-alpha-D-muramoyl-L-alanyl-D-glutamyl-meso-2,6-diaminopimeloyl-D-alanyl-D-alanine ⇌ UDP-N-acetyl-alpha-D-glucosamine + di-trans-octa-cis-undecaprenyl diphospho-N-acetyl-alpha-D-muramoyl-L-alanyl-D-glutamyl-meso-2,6-diaminopimeloyl-D-alanyl-D-alanine  (generic compartment 1)
   Genes: murG;DVU_2504

Genes: uppP;bacA;upk;DVU_1660, mraY;DVU_2507, murG;DVU_2504

Subsystem: Peptidoglycan biosynthesis